SRR9205555.asm1 (Gibbons-Lab/2021_microbiome_course_data): Carbohydrates and related molecules
Organism: an organism or community that the file does not name
11 reactions and 9 genes.
The model file names no subsystems; reactions are grouped by the subsystem or pathway that their identifiers have in BiGG, VMH, KEGG or MetaCyc, so a group may be only a fragment of its pathway.

1. Aldehyde dehydrogenase  aminoacetaldehyde  NAD
   Aminoacetaldehyde C2H5NO + H2O + NAD+ -> Glycine + 2 H+ + NADH  (cytosol)

2. Arabinose reductase, EC 1.1.1.2, 1.1.1.21
   L-Arabinose + H+ + NADPH <-> L Arabinitol + NADP+  (cytosol)
   Genes: k141_465_57

3. Galactarate dehydratase, EC 4.2.1.42
   D Galactarate -> 5 Dehydro 4 deoxy D glucarate + H2O  (cytosol)
   Genes: k141_284_185

4. 5 dehydro 4 deoxyglucarate aldolase, EC 4.1.2.20
   5 Dehydro 4 deoxy D glucarate -> 2 Hydroxy 3 oxopropanoate + Pyruvate  (cytosol)

5. 2 hydroxy 3 oxopropionate reductase  NAD, EC 1.1.1.60
   (R)-Glycerate + NAD+ <-> 2 Hydroxy 3 oxopropanoate + H+ + NADH  (cytosol)

6. Glyoxalate carboligase, EC 4.1.1.47
   2 Glyoxylate + H+ -> 2 Hydroxy 3 oxopropanoate + CO2  (cytosol)
   Genes: k141_529_13

7. Gluconokinase, EC 2.7.1.12
   ATP + D Gluconate <-> 6-Phospho-D-gluconate + ADP + H+  (cytosol)
   Genes: k141_410_9

8. Inositol catabolic reactions  lumped
   2-Inosose + ATP -> ADP + Dihydroxyacetone phosphate + 2 H+ + Malonate semialdehyde  (cytosol)
   Genes: k141_480_97 and k141_529_13 and k141_618_38

9. Alpha N arabinofuranosidase
   Alpha L Arabinan + 3 H2O -> 3 L-Arabinose  (extracellular space)
   Genes: k141_28_13

10. B phosphoglucomutase, EC 5.4.2.6
   Beta D glucose 6 phosphate <-> Beta D Glucose 1 phosphate  (cytosol)
   Genes: k141_419_123

11. Succinate dehydrogenase
   FADH2 [cytosol] + 2 H+ [extracellular space] + Menaquinone 7 [cytosol] -> FAD [cytosol] + 2 H+ [cytosol] + Menaquinol 7 [cytosol]
   Genes: k141_494_202